One subsystem of 2702.523 (emmamglass/bacterialvaginosis_interactions), a genome-scale metabolic model of Gardnerella vaginalis: 3 reactions and 4 genes.
The model file names no subsystems; reactions are grouped by the subsystem or pathway that their identifiers have in BiGG, VMH, KEGG or MetaCyc, so a group may be only a fragment of its pathway.
Identifiers like gvg:HMPREF0421_20475 are KEGG genes, often of other species, which seem to stand in for this genome's matching genes.

reaction | equation | compartment | EC | gene rule | PMID
UDP-N-acetylmuramate:L-alanine ligase (ADP-forming) | ATP + L-Alanine + UDP-MurNAc → UDP-N-acetylmuramoyl-L-alanine + ADP + Phosphate + H+ | cytosol | 6.3.2.8 | gvg:HMPREF0421_20475 | -
UDP-N-acetylmuramoyl-L-alanine:D-glutamate ligase(ADP-forming) | D-Glutamate + UDP-N-acetylmuramoyl-L-alanine + ATP → UDP-N-acetylmuramoyl-L-alanyl-D-glutamate + ADP + Phosphate + H+ | cytosol | 6.3.2.9 | gvg:HMPREF0421_20472 or bsca:BBSC_1826 | -
Glutamate Racemase | L-Glutamate ⇌ D-Glutamate | cytosol | 5.1.1.3 | gvg:HMPREF0421_20490 | -

Subsystem: D-Glutamine and D-glutamate metabolism